Porphyrin and chlorophyll metabolism in Vreelandella stevensii S18214
Subsystem of 1177117.3 (emmamglass/ProbioticsAndWomensHealth), a genome-scale metabolic model of Vreelandella stevensii S18214. It holds 46 reactions and 55 genes.
The model file names no subsystems; reactions are grouped by the subsystem or pathway that their identifiers have in BiGG, VMH, KEGG or MetaCyc, so a group may be only a fragment of its pathway.
The model names genes by KEGG entries, such as hcs:FF32_13150. These are probably homologs, not this organism's own genes.

- Precorrin 6B + 2 S-Adenosyl-L-methionine ⇌ Precorrin 8 + 2 S-Adenosyl-homocysteine + CO2 + 2 H+ in the cytosol. S-Adenosyl-L-Methionine:1-Precorrin-6Y C5,15-Methyltransferase (C-12-Decarboxylating) (EC 2.1.1.132), encoded by hcs:FF32_13150.
- Precorrin 2 + S-Adenosyl-L-methionine ⇌ Precorrin 3A + S-Adenosyl-homocysteine + H+ in the cytosol. S-Adenosyl-L-methionine:precorrin-4 C20-methyltransferase (EC 2.1.1.130), encoded by ham:HALO2055.
- S-Adenosyl-L-methionine + Cobalt-precorrin 2 ⇌ Cobalt-factor III + S-Adenosyl-homocysteine + H+ in the cytosol. S-adenosyl-L-methionine:cobalt-factor-II C20-methyltransferase (EC 2.1.1.151), encoded by ham:HALO2055.
- UroporphyrinogenIII + 2 S-Adenosyl-L-methionine ⇌ 2 S-Adenosyl-homocysteine + H+ + Precorrin 2 in the cytosol. Uroporphyrinogen Methyltransferase (EC 2.1.1.107), encoded by hhh:CLM76_10445 or hhh:CLM76_14280 or hmd:CTT34_17510.
- Cobalt-precorrin 5B + S-Adenosyl-L-methionine ⇌ Cobalt-precorrin 6 + S-Adenosyl-homocysteine + H+ in the cytosol. S-Adenosyl-L-Methionine:Cobalt-Precorrin-5B (C1)-Methyltransferase (EC 2.1.1.195), encoded by fpr:FP2_02770 or fpa:FPR_29210 or pth:PTH_0951.
- Precorrin 5 + H2O + S-Adenosyl-L-methionine ⇌ Precorrin 6A + S-Adenosyl-homocysteine + Acetate + 2 H+ in the cytosol. Precorrin 5 <=> Precorrin 6X (EC 2.1.1.152), encoded by ham:HALO2061.
- Precorrin 3B + S-Adenosyl-L-methionine ⇌ Precorrin 4 + S-Adenosyl-homocysteine + 2 H+ in the cytosol. S-Adenosyl-L-methionine:precorrin-3B C17-methyltransferase (EC 2.1.1.131), encoded by hcs:FF32_13140.
- Cobalt-precorrin 3 + S-Adenosyl-L-methionine ⇌ Cobalt-precorrin 4 + S-Adenosyl-homocysteine + H+ in the cytosol. precorrin-3B C17-methyltransferase (EC 2.1.1.131), encoded by hcs:FF32_13140.
- S-Adenosyl-L-methionine + Precorrin 4 ⇌ Precorrin 5 + S-Adenosyl-homocysteine + H+ in the cytosol. S-adenosyl-L-methionine:precorrin-4 C11 methyltransferase (EC 2.1.1.133), encoded by hvn:EI420_07570.
- S-Adenosyl-L-methionine + Cobalt-precorrin 4 ⇌ S-Adenosyl-homocysteine + Cobalt-precorrin 5 in the cytosol. Precorrin-4 C11-Methyltransferase (EC 2.1.1.133), encoded by hvn:EI420_07570.
- Cobalt-precorrin 5 + H2O ⇌ H+ + Acetaldehyde + Cobalt-precorrin 5B in the cytosol. Cobalt-Precorrin5A Hydrolase (EC 3.7.1.12), encoded by hvn:EI420_07565.
- NADP + Precorrin 6B ⇌ Precorrin 6A + NADPH + H+ in the cytosol. precorrin-6Y:NADP+ oxidoreductase (EC 1.3.1.54), encoded by halk:CUU95_17000.
- NADPH + 2 H+ + Cobalt-precorrin 6 ⇌ Cobalt-precorrin 6B + NADP in the cytosol. precorrin-6A reductase (EC 1.3.1.54), encoded by halk:CUU95_17000.
- Precorrin 3A + NADH + O2 + 2 H+ ⇌ Precorrin 3B + H2O + NAD in the cytosol. precorrin-3A,NADH:oxygen oxidoreductase (20-hydroxylating) (EC 1.14.13.83), encoded by ham:HALO2053.
- 3 H+ + Precorrin 8 ⇌ Hydrogenobyrinate in the cytosol. Precorrin 8X 11,12-methylmutase (EC 5.4.1.2, 5.4.99.61), encoded by hsr:HSBAA_38970.
- Hydrogenobyrinate + 2 H2O + 2 ATP + 2 L-Glutamine ⇌ Hydrogenobyrinate diamide + 2 ADP + 2 Phosphate + 2 L-Glutamate + 2 H+ in the cytosol. rxn06887 (EC 6.3.5.9), encoded by ham:HALO2050.
- Cobyrinate + 2 H2O + 2 ATP + 2 L-Glutamine ⇌ Cob(II)yrinate diamide + 2 ADP + 2 Phosphate + 2 L-Glutamate + 2 H+ in the cytosol. Cobyrinate:L-Glutamine Amido-Ligase (Adp-Forming) (EC 6.3.5.11), encoded by ham:HALO2050.
- 4 H2O + 4 ATP + 4 L-Glutamine + Adenosyl cobyrinate diamide ⇌ Adenosylcobyric acid + 4 ADP + 4 Phosphate + 4 L-Glutamate + 4 H+ in the cytosol. adenosylcobyric acid synthase (glutamine-hydrolysing) (EC 6.3.5.10), encoded by hhh:CLM76_13715.
- ATP + (R)-1-Aminopropan-2-yl phosphate + Adenosylcobyric acid ⇌ ADP + Phosphate + H+ + Adenosyl cobinamide phosphate in the cytosol. Adenosylcobinamide-Phosphate Synthase (EC 6.3.1.10), encoded by hmd:CTT34_07320 or thv:ADU37_CDS17790.
- Adenosyl cobinamide + GTP ⇌ Adenosyl cobinamide phosphate + GDP + H+ in the cytosol. rxn04413 (EC 2.7.1.156), encoded by hhh:CLM76_13585 or hhh:CLM76_13570.
- GTP + Adenosyl cobinamide phosphate ⇌ Adenosylcobinamide-GDP + PPi in the cytosol. Adenosyl cobinamide phosphate guanyltransferase (EC 2.7.7.62), encoded by hhh:CLM76_13585 or hhh:CLM76_13570.
- alpha-Ribazole + Adenosylcobinamide-GDP ⇌ Calomide + H+ + GMP in the cytosol. Cobs (EC 2.7.8.26), encoded by hhh:CLM76_13575.
- Cbl + ATP ⇌ Calomide + Triphosphate in the cytosol. Atp:Cob(I)Alamin Co-Beta-Adenosyltransferase (EC 2.5.1.17), encoded by hhh:CLM76_17195 or hhh:CLM76_13620.
- Cobinamide + ATP ⇌ Triphosphate + Adenosyl cobinamide in the cytosol. ATP:cobinamide Cobeta-adenosyltransferase (EC 2.5.1.17), encoded by hhh:CLM76_17195 or hhh:CLM76_13620.
- Cob(I)yrinate diamide + ATP ⇌ Adenosyl cobyrinate diamide + Triphosphate in the cytosol. ATP:cob(I)yrinic acid-a,c-diamide Cobeta-adenosyltransferase (EC 2.5.1.17), encoded by hhh:CLM76_17195 or hhh:CLM76_13620.
- Adenosyl cobinamide + ATP ⇌ Adenosyl cobinamide phosphate + ADP + H+ in the cytosol. Adenosyl cobinamide kinase (EC 2.7.1.156), encoded by hhh:CLM76_13585 or hhh:CLM76_13570.
- 1-Aminopropan-2-ol + ATP + Adenosylcobyric acid ⇌ ADP + Phosphate + H+ + Adenosyl cobinamide in the cytosol. adenosylcobyric acid:(R)-1-aminopropan-2-ol ligase (ADP-forming) (EC 6.3.1.10), encoded by hmd:CTT34_07320 or thv:ADU37_CDS17790.
- H2O + ATP + Co2+ + Hydrogenobyrinate diamide ⇌ ADP + Phosphate + 5 H+ + Cob(II)yrinate diamide in the cytosol. Hydrogenobyrinic-Acid-A,C-Diamide:Cobalt Cobalt-Ligase (Adp-Forming) (EC 6.6.1.2), encoded by ham:HALO2052.
- 4 Fe2+ + O2 + 4 H+ ⇌ 4 fe3 + 2 H2O in the cytosol. Ferroxidase, Iron Ii:Oxygen Oxidoreductase (EC 1.16.3.1), encoded by hhh:CLM76_08790 or dvn:HQ394_11640 or mxa:MXAN_3420.
- L-Glutamate1-semialdehyde ⇌ 5-Aminolevulinate in the cytosol. (S)-4-Amino-5-oxopentanoate 4,5-aminomutase (EC 5.4.3.8), encoded by hhh:CLM76_05475 or apre:CNX65_15855 or nbr:O3I_016765.
- 2 5-Aminolevulinate → Porphobilinogen + 2 H2O + H+ in the cytosol. 5-Aminolevulinate hydro-lyase(adding 5-aminolevulinate and (EC 4.2.1.24), encoded by hhh:CLM76_02575 or brad:BF49_6537.
- H2O + 4 Porphobilinogen → 4 NH3 + Hydroxymethylbilane in the cytosol. (4-[2-carboxyethyl]-3-[carboxymethyl]pyrrol-2-yl)methyltransferase (hydrolysing) (EC 2.5.1.61, 4.3.1.8), encoded by hhh:CLM76_06235.
- Hydroxymethylbilane ⇌ H2O + UroporphyrinogenIII in the cytosol. Hydroxymethylbilane hydro-lyase(cyclizing) (EC 4.2.1.75), encoded by hhh:CLM76_06230.
- 4 H+ + UroporphyrinogenIII → 4 CO2 + CoproporphyrinogenIII in the cytosol. Uroporphyrinogen Iii Decarboxylase (EC 4.1.1.37), encoded by hhh:CLM76_06540.
- CoproporphyrinogenIII + 2 S-Adenosyl-L-methionine ⇌ 2 5'-Deoxyadenosine + 2 CO2 + 2 L-Methionine + ProtoporphyrinogenIX in the cytosol. Coproporphyrinogen-Iii:S-Adenosyl-L-Methionine Oxidoreductase(Decarboxylating) (EC 1.3.98.3, 1.3.99.22), encoded by hhh:CLM76_02290 or cap:CLDAP_23350.
- 2 ProtoporphyrinogenIX + 3 O2 ⇌ 6 H2O + 2 Protoporphyrin in the cytosol. Protoporphyrinogen Oxidase (Ppox) (EC 1.3.3.4), encoded by lpav:PLANPX_0887.
- Protoporphyrin + Fe2+ ⇌ Heme + 2 H+ in the cytosol. FCLT (EC 4.99.1.1), encoded by hhh:CLM76_00160.
- H2O + Heme + Farnesyldiphosphate ⇌ hemeO + PPi + H+ in the cytosol. Heme O Biosynthesis (EC 2.5.1.-), encoded by hhh:CLM76_14705 or hhh:CLM76_10795.
- Mg + H2O + ATP + Protoporphyrin ⇌ Mg-protoporphyrin IX + ADP + Phosphate + 3 H+ in the cytosol. Magnesium-protoporphyrin IX chelatase (EC 6.6.1.1), encoded by noz:DMB37_09435 or hol:HORIV_40670.
- O2 + 2 H+ + CoproporphyrinogenIII → 2 H2O + 2 CO2 + ProtoporphyrinogenIX in the cytosol. Coproporphyrinogen Iii Oxidase (EC 1.3.3.3), encoded by hhh:CLM76_09050.
- Dimethylbenzimidazole + Nicotinate ribonucleotide ⇌ Niacin + alpha-Ribazole 5'-phosphate + H+ in the cytosol. CobT (EC 2.4.2.21), encoded by bpl:BURPS1106A_1037 or hhh:CLM76_13555 or haxi:HAALTHF_42550n or bpsa:BBU_1201.
- H2O + alpha-Ribazole 5'-phosphate → alpha-Ribazole + Phosphate in the cytosol. alpha-ribazole 5-phosphate phosphatase (EC 3.1.3.73), encoded by hhh:CLM76_03860 or hhh:CLM76_13580 or cfn:CFAL_04055.
- Co2+ + Sirohydrochlorin ⇌ Cobalt-precorrin 2 + 2 H+ in the cytosol. Anaerobic Cobalt Chelatase (EC 4.99.1.3), encoded by kal:KALB_1452 or tra:Trad_0901.
- L-Threonine phosphate + H+ → (R)-1-Aminopropan-2-yl phosphate + CO2 in the cytosol. L-threonine-O-3-phosphate carboxy-lyase (EC 4.1.1.81), encoded by hmd:CTT34_07325.
- UroporphyrinogenI + 4 H+ → CoproporphyrinogenI + 4 CO2 in the cytosol. RXN-10642 (EC 4.1.1.37), encoded by hhh:CLM76_06540.
- Cobalt-precorrin 8 ⇌ H+ + Cobyrinate in the cytosol. precorrin-8X methylmutase (EC 5.4.1.2, 5.4.99.60), encoded by hsr:HSBAA_38970.